AGORA2 Salmonella enterica subsp enterica serovar Enteritidis str 543463 22 17: Glutamate metabolism
Organism: Salmonella enterica subsp enterica serovar Enteritidis str 543463 22 17
9 reactions and 13 genes.

1. glutamate racemase (GLUR), EC 5.1.1.3
   D-Glutamate <-> L-glutamate  (cytosol)
   Genes: 984215.3.2056.peg
   MetaNetX MNXR31606

2. L-Alanine Transaminase (ALATA_L), EC 2.6.1.2
   2-Oxoglutarate + L-alanine <-> L-glutamate + Pyruvate  (cytosol)
   Genes: 984215.3.2937.peg
   Rhea 19456; KEGG R00258; MetaNetX MNXR95698

3. Glutamine Synthetase (GLNS), EC 6.3.1.2
   ATP + L-glutamate + Ammonium -> ADP + L-glutamine + H+ + phosphate  (cytosol)
   Genes: 984215.3.2195_18.peg
   Rhea 16172; KEGG R00253; MetaNetX MNXR100024

4. glutaminase (GLUN), EC 1.4.1.13, 1.4.7.1, 3.5.1.2, 3.5.1.38, 4.3.3.6, 6.3.4.2, 6.3.5.2, 6.3.5.4, 6.3.5.5
   L-glutamine + H2O -> L-glutamate + Ammonium  (cytosol)
   Genes: 984215.3.3977.peg
   Rhea 15892; KEGG R00256; MetaNetX MNXR100030

5. L-Glutamate:NADP+ oxidoreductase (transaminating) (GLUOX), EC 1.4.1.13
   2 L-glutamate + NADP+ <-> 2-Oxoglutarate + L-glutamine + H+ + NADPH  (cytosol)
   Genes: SEEE2217_RS37190 and (SEEE2217_RS37195 or SEEE2217_RS32725 or SEEE2217_RS39755)
   MetaNetX MNXR31609

6. 4-aminobutyrate transaminase (ABTA), EC 2.6.1.19
   4-Aminobutanoate + 2-Oxoglutarate -> L-glutamate + Succinic semialdehyde  (cytosol)
   Genes: SEEE2217_RS28290

7. glutamate synthase (NADH2) (GLUSx), EC 1.4.1.13
   2-Oxoglutarate + L-glutamine + H+ + NADH -> 2 L-glutamate + NAD+  (cytosol)
   Genes: 984215.3.1743_2.peg or 984215.3.2712_1.peg or 984215.3.2713_2.peg
   MetaNetX MNXR31608

8. 1-pyrroline-5-carboxylate dehydrogenase (P5CD), EC 1.5.1.12
   1-Pyrroline-5-carboxylate + 2 H2O + NAD+ -> L-glutamate + H+ + NADH  (cytosol)
   Genes: SEEE2217_RS32870
   MetaNetX MNXR69619

9. 1-pyrroline-5-carboxylate dehydrogenase (PUTA3), EC 1.5.1.12
   L-Glutamate 5-semialdehyde + H2O + NAD+ -> L-glutamate + 2 H+ + NADH  (cytosol)
   Genes: SEEE2217_RS32870
   MetaNetX MNXR32297

Genes: SEEE2217_RS28290, 984215.3.2937.peg, 984215.3.2195_18.peg, 984215.3.3977.peg, SEEE2217_RS37190, SEEE2217_RS37195, SEEE2217_RS32725, SEEE2217_RS39755, 984215.3.2056.peg, 984215.3.1743_2.peg, 984215.3.2712_1.peg, 984215.3.2713_2.peg, SEEE2217_RS32870